Nitrogen metabolism in Achromobacter xylosoxidans
Subsystem of Achromobacter xylosoxidans EHA_G1407 (cristalzucsd/Achromobacter_xylosoxidans), a genome-scale metabolic model of Achromobacter xylosoxidans. It holds 17 reactions and 18 genes.
The model file names no subsystems; reactions are grouped by the subsystem or pathway that their identifiers have in BiGG, VMH, KEGG or MetaCyc, so a group may be only a fragment of its pathway.

reaction | equation | compartment | EC | gene rule | PMID
ALLTN: Allantoinase | H2O + Allantoin -> H+ + Allantoate | cytoplasm | 3.5.2.5 | fig|222.368.peg.1359 | -
ALLTAMH2: Allantoate amidinohydrolase | 2 H+ + H2O + Allantoate -> Ammonium + S-ureidoglycine + CO2 | cytoplasm | - | fig|222.368.peg.3117 | -
UGCIAMH: Ureidoglycine aminohydrolase | H2O + S-ureidoglycine -> Ammonium + (-)-Ureidoglycolate | cytoplasm | - | - | -
UGLYCH: Ureidoglycolate hydrolase | 2 H+ + H2O + (-)-Ureidoglycolate -> Glyoxylate + 2 Ammonium + CO2 | cytoplasm | 3.5.3.19, 3.5.1.116 | - | -
CYNTAH: Cyanate aminohydrolase | 3 H+ + Cyanate + Bicarbonate -> Ammonium + 2 CO2 | cytoplasm | 4.2.1.104 | fig|222.368.peg.4928 | -
CBMKr: Carbamate kinase | Ammonium + ATP + CO2 <-> 2 H+ + ADP + Carbamoyl phosphate | cytoplasm | 2.7.2.2 | fig|222.368.peg.3699 | -
NODOy: Nitric oxide dioxygenase | 2 O2 + 2 Nitric oxide + Nicotinamide adenine dinucleotide phosphate - reduced -> H+ + Nicotinamide adenine dinucleotide phosphate + 2 Nitrate | cytoplasm | 1.14.12.17 | fig|222.368.peg.5006 | -
NITR: Nitrate reductase (NADH) | H+ + Nicotinamide adenine dinucleotide - reduced + Nitrate <-> Nicotinamide adenine dinucleotide + H2O + Nitrite | cytoplasm | 1.7.1.2 | fig|222.368.peg.3979 and fig|222.368.peg.3979 | -
NTRIR2y: Nitrate reductase (NADH) | 5 H+ + 3 Nicotinamide adenine dinucleotide phosphate - reduced + Nitrite <-> Ammonium + 3 Nicotinamide adenine dinucleotide phosphate + 2 H2O | cytoplasm | 1.7.1.4 | fig|222.368.peg.3982 and fig|222.368.peg.3981 | -
NODOx: Nitric oxide dioxygenase | 2 O2 + 2 Nitric oxide + Nicotinamide adenine dinucleotide - reduced -> H+ + Nicotinamide adenine dinucleotide + 2 Nitrate | cytoplasm | 1.14.12.17 | fig|222.368.peg.5006 | -
PEAMNOpp: Phenethylamine oxidase | Phenethylamine + H2O + O2 -> Ammonium + Phenylacetaldehyde + Hydrogen peroxide | periplasm | 1.4.3.4, 1.4.3.22, 1.4.3.21, 1.4.3.6 | - | -
OXAMTC: Oxamate transcarbamoylase | Phosphate + Oxalureate -> Oxamate + Carbamoyl phosphate | cytoplasm | 2.1.3.5 | fig|222.368.peg.1658 | -
FORA: Formamidase | H2O + Formamide -> Ammonium + Formate | cytoplasm | 3.5.1.49 | fig|222.368.peg.4897 | -
UREASE: Urea carboxylase | Urea + ATP + Bicarbonate <-> H+ + ADP + Phosphate + Allophanate | cytoplasm | 6.3.4.6 | fig|222.368.peg.4158 | -
ALPHNH: Allophanate hydrolase | 3 H+ + H2O + Allophanate <-> 2 Ammonium + 2 CO2 | cytoplasm | 3.5.1.54 | ((fig|222.368.peg.5212 or fig|222.368.peg.530) and (fig|222.368.peg.531 or fig|222.368.peg.5211)) or fig|222.368.peg.4157 | -
NO3R1bpp: Nitrate reductase (Ubiquinol-8) | H2O [periplasm] + Nitrite [periplasm] + Ubiquinone-8 [cytoplasm] <-> Ubiquinol-8 [cytoplasm] + Nitrate [periplasm] | several | - | - | -
NHFRBO: NADH:flavorubredoxin oxidoreductase | H+ + 2 Nitric oxide + Nicotinamide adenine dinucleotide - reduced -> Nicotinamide adenine dinucleotide + Nitrous oxide + H2O | cytoplasm | 1.7.1.14 | fig|222.368.peg.4790 and fig|222.368.peg.5589 | -